Triacylglycerol metabolism TG(10:0/14:0/16:0) (PW007594)

Organism: Saccharomyces cerevisiae S288C
Source: YMDB

Reactions of these enzymes among the pathway's metabolites:
1. DG(10:0/16:0/0:0) + Cytidine triphosphate => PA(10:0/16:0) + Hydrogen Ion + CDP; enzyme: CTP-dependent diacylglycerol kinase 1 (DGK1)
2. PA(10:0/16:0) + Water => DG(10:0/16:0/0:0) + Phosphate; enzyme: Phosphatidic acid phosphohydrolase 1 (PAH1)
3. DG(10:0/16:0/0:0) + water => hydron + Palmitic acid + MG(14:0/0:0/0:0); enzyme: Lipase 3 (TGL3)
4. MG(14:0/0:0/0:0) + water => Palmitic acid + hydron + Glycerol; enzyme: Monoglyceride lipase (YJU3)

Proteins:
Diacylglycerol O-acyltransferase 1 (DGA1, YOR245C, Q08650); Probable 1-acyl-sn-glycerol-3-phosphate acyltransferase (SLC1, YDL052C, P33333); Glycerol-3-phosphate O-acyltransferase 1 (GPT1, YBL011W, P32784); Glycerol-3-phosphate O-acyltransferase 2 (GPT2, YKR067W, P36148); Lysophospholipid acyltransferase (ALE1, YOR175C, Q08548); CTP-dependent diacylglycerol kinase 1 (DGK1, YOR311C, Q12382); Sterol esterase TGL1 (TGL1, YKL140W, P34163); Lipase 2 (TGL2, YDR058C, P54857); Lipase 3 (TGL3, YMR313C, P40308); Lipase 5 (TGL5, YOR081C, Q12043); Lipase 4 (TGL4, YKR089C, P36165); Monoglyceride lipase (YJU3, YKL094W, P28321); Phosphatidic acid phosphohydrolase 1 (PAH1, YMR165C, P32567); Lysophosphatidic acid:oleoyl-CoA acyltransferase 1 (LOA1, YPR139C, Q06508)

Metabolites:
Coenzyme A; CDP; Palmitic acid; Glycerol 3-phosphate; Cytidine triphosphate; Glycerol; cerotic acid; hydron; water; phosphate; PA(16:0/16:1(9Z)); DG(10:0/16:0/0:0); LPA(10:0/0:0); MG(14:0/0:0/0:0); PA(10:0/16:0); TG(10:0/14:0/16:0)